A KEGG organism pathway
Organism: Klebsiella sp. MPUS7 (Prokaryotes > Bacteria > Enterobacteria > Klebsiella)
The steps and any description are KEGG's general ones. This genome's genes are matched to them by orthology.
Only part of this genome's gene assignments is listed here.

Genes
dnaK (GUC22_23015): molecular chaperone DnaK [K04043]
groL (GUC22_24710): chaperonin GroEL [K04077; EC 5.6.1.7]
htpG (GUC22_20460): molecular chaperone HtpG [K04079]
GUC22_10480: gamma-glutamylcyclotransferase [K07232; EC 4.3.2.7]

This pathway is Integrated stress response (ISR) signaling pathway - Klebsiella sp. MPUS7.
KEGG pathway klp04156
Class: Cellular Processes > Cell growth and death
